One subsystem of trp_ana (SBRG/MetPath), a genome-scale metabolic model of Escherichia coli str. K-12 substr. MG1655: 270 reactions and 7 genes (part 1 of 2).

reaction | equation | compartment | EC | gene rule | PMID
(R)-Propane-1,2-diol transport via diffusion (extracellular to periplasm) | (R)-Propane-1,2-diol [extracellular space] <-> (R)-Propane-1,2-diol [periplasm] | several | - | phoE or ompF or ompN or ompC | -
(S)-Propane-1,2-diol transport via diffusion (extracellular to periplasm) | (S)-Propane-1,2-diol [extracellular space] <-> (S)-Propane-1,2-diol [periplasm] | several | - | phoE or ompF or ompN or ompC | -
23cAMP transport via diffusion (extracellular to periplasm) | 2',3'-Cyclic AMP [extracellular space] <-> 2',3'-Cyclic AMP [periplasm] | several | - | phoE or ompF or ompN or ompC | -
23cCMP transport via diffusion (extracellular to periplasm) | 2',3'-Cyclic CMP [extracellular space] <-> 2',3'-Cyclic CMP [periplasm] | several | - | phoE or ompF or ompN or ompC | -
23cGMP transport via diffusion (extracellular to periplasm) | 2',3'-Cyclic GMP [extracellular space] <-> 2',3'-Cyclic GMP [periplasm] | several | - | phoE or ompF or ompN or ompC | -
23cUMP transport via diffusion (extracellular to periplasm) | 2',3'-Cyclic UMP [extracellular space] <-> 2',3'-Cyclic UMP [periplasm] | several | - | phoE or ompF or ompN or ompC | -
2,3-diaminopropionate transport via diffusion | 2,3-diaminopropionate [extracellular space] <-> 2,3-diaminopropionate [periplasm] | several | - | phoE or ompF or ompN or ompC | -
Meso-2,6-Diaminoheptanedioate transport via diffusion (extracellular to periplasm) | Meso-2,6-Diaminoheptanedioate [extracellular space] <-> Meso-2,6-Diaminoheptanedioate [periplasm] | several | - | phoE or ompF or ompN or ompC | -
Dihydroxyphenylacetaldehyde transport via diffusion (extracellular to periplasm) | 3,4-Dihydroxyphenylacetaldehyde [extracellular space] <-> 3,4-Dihydroxyphenylacetaldehyde [periplasm] | several | - | phoE or ompF or ompN or ompC | -
3AMP transport via diffusion (extracellular to periplasm) | 3'-AMP [extracellular space] <-> 3'-AMP [periplasm] | several | - | phoE or ompF or ompN or ompC | -
3CMP transport via diffusion (extracellular to periplasm) | 3'-cmp [extracellular space] <-> 3'-cmp [periplasm] | several | - | phoE or ompF or ompN or ompC | -
3GMP transport via diffusion (extracellular to periplasm) | 3'-GMP [extracellular space] <-> 3'-GMP [periplasm] | several | - | ompF or ompN or ompC or phoE | -
3-hydroxypropionate transport via diffusion (extracellular to periplasm) | 3-Hydroxypropanoate [extracellular space] <-> 3-Hydroxypropanoate [periplasm] | several | - | ompN or ompF or ompC or phoE | -
LalaDgluMdap (tripeptide) transport via diffusion (extracellular to periplasm) | L-alanine-D-glutamate-meso-2,6-diaminoheptanedioate [extracellular space] <-> L-alanine-D-glutamate-meso-2,6-diaminoheptanedioate [periplasm] | several | - | phoE or ompF or ompN or ompC | -
3UMP transport via diffusion (extracellular to periplasm) | 3'-UMP [extracellular space] <-> 3'-UMP [periplasm] | several | - | phoE or ompF or ompN or ompC | -
4-hydroxyphenylacetaldehyde transport via diffusion (extracellular to periplasm) | 4-Hydroxyphenylacetaldehyde [extracellular space] <-> 4-Hydroxyphenylacetaldehyde [periplasm] | several | - | phoE or ompF or ompN or ompC | -
LalaDgluMdapDala (pentapeptide) transport via diffusion (extracellular to periplasm) | L-alanine-D-glutamate-meso-2,6-diaminoheptanedioate-D-alanine [extracellular space] <-> L-alanine-D-glutamate-meso-2,6-diaminoheptanedioate-D-alanine [periplasm] | several | - | phoE or ompF or ompN or ompC | -
5-Dehydro-D-gluconate transport via diffusion (extracellular to periplasm) | 5-Dehydro-D-gluconate [extracellular space] <-> 5-Dehydro-D-gluconate [periplasm] | several | - | phoE or ompF or ompC or ompN | -
5-Methylthio-D-ribose transport via proton diffusion (extracellular to periplasm) | 5-Methylthio-D-ribose [extracellular space] <-> 5-Methylthio-D-ribose [periplasm] | several | - | ompN or ompF or ompC or phoE | -
4-aminobutyrate transport via diffusion (extracellular to periplasm) | 4-Aminobutanoate [extracellular space] <-> 4-Aminobutanoate [periplasm] | several | - | phoE or ompF or ompN or ompC | -
Acetoacetate transport via diffusion (extracellular to periplasm) | Acetoacetate [extracellular space] <-> Acetoacetate [periplasm] | several | - | phoE or ompF or ompN or ompC | -
Acetaldehyde transport via diffusion (extracellular to periplasm) | Acetaldehyde [extracellular space] <-> Acetaldehyde [periplasm] | several | - | phoE or ompF or ompN or ompC | -
N-acetyl-D-galactosamine 1-phosphate transport via diffusion (extracellular to periplasm) | N-Acetyl-D-galactosamine 1-phosphate [extracellular space] <-> N-Acetyl-D-galactosamine 1-phosphate [periplasm] | several | - | phoE or ompF or ompN or ompC | -
N-acetyl-D-galactosamine transport via diffusion (extracellular to periplasm) | N-Acetyl-D-galactosamine [extracellular space] <-> N-Acetyl-D-galactosamine [periplasm] | several | - | phoE or ompF or ompN or ompC | -
N-acetyl-D-glucosamine 1-phosphate transport via diffusion (extracellular to periplasm) | N-Acetyl-D-glucosamine 1-phosphate [extracellular space] <-> N-Acetyl-D-glucosamine 1-phosphate [periplasm] | several | - | phoE or ompF or ompN or ompC | -
N-Acetyl-D-glucosamine transport via diffusion (extracellular to periplasm) | N-Acetyl-D-glucosamine [extracellular space] <-> N-Acetyl-D-glucosamine [periplasm] | several | - | phoE or ompF or ompN or ompC | -
N-acetyl-D-mannosamine transport via diffusion (extracellular to periplasm) | N-Acetyl-D-mannosamine [extracellular space] <-> N-Acetyl-D-mannosamine [periplasm] | several | - | phoE or ompF or ompN or ompC | -
N-acetylmuramate transport via diffusion (extracellular to periplasm) | N-Acetylmuramate [extracellular space] -> N-Acetylmuramate [periplasm] | several | - | phoE or ompF or ompN or ompC | -
O-Acetyl-L-serine transport via diffusion (extracellular to periplasm) | O-Acetyl-L-serine [extracellular space] <-> O-Acetyl-L-serine [periplasm] | several | - | ompN or ompC or phoE or ompF | -
Acetate transport via diffusion (extracellular to periplasm) | Acetate [extracellular space] <-> Acetate [periplasm] | several | - | phoE or ompF or ompN or ompC | -
Adenine transport via diffusion (extracellular to periplasm) | Adenine [extracellular space] <-> Adenine [periplasm] | several | - | phoE or ompF or ompN or ompC | -
Agmatine transport via diffusion (extracellular to periplasm) | Agmatine [extracellular space] <-> Agmatine [periplasm] | several | - | phoE or ompF or ompN or ompC | -
Alpha-ketoglutarate transport via diffusion (extracellular to periplasm) | 2-Oxoglutarate [extracellular space] <-> 2-Oxoglutarate [periplasm] | several | - | phoE or ompF or ompN or ompC | -
D-alanyl-D-alanine (DalaDala) transport via diffusion (extracellular to periplasm) | D-Alanyl-D-alanine [extracellular space] <-> D-Alanyl-D-alanine [periplasm] | several | - | phoE or ompF or ompN or ompC | -
L-alanine transport via diffusion (extracellular to periplasm) | L-Alanine [extracellular space] <-> L-Alanine [periplasm] | several | - | phoE or ompF or ompN or ompC | -
Allantoin transport via diffusion (extracellular to periplasm) | Allantoin [extracellular space] <-> Allantoin [periplasm] | several | - | phoE or ompF or ompN or ompC | -
Allose transport via diffusion (extracellular to periplasm) | D-Allose [extracellular space] <-> D-Allose [periplasm] | several | - | phoE or ompF or ompN or ompC | -
AMP transport via diffusion (extracellular to periplasm) | AMP [extracellular space] <-> AMP [periplasm] | several | - | ompC or ompF or ompN or phoE | -
GlcNAc-anhMurNAc transport via diffusion (extracellular to periplasm) | N-Acetyl-D-glucosamine(anhydrous)N-Acetylmuramic acid [extracellular space] <-> N-Acetyl-D-glucosamine(anhydrous)N-Acetylmuramic acid [periplasm] | several | - | phoE or ompF or ompN or ompC | -
Arbutin transport via diffusion (extracellular to periplasm) | Arbutin [extracellular space] -> Arbutin [periplasm] | several | - | ompC or ompN or phoE or ompF | -
L-arabinose transport via diffusion (extracellular to periplasm) | L-Arabinose [extracellular space] <-> L-Arabinose [periplasm] | several | - | phoE or ompF or ompN or ompC | -
L-arginine transport via diffusion (extracellular to periplasm) | L-Arginine [extracellular space] <-> L-Arginine [periplasm] | several | - | phoE or ompF or ompN or ompC | -
L-ascorbate transport via diffusion (extracellular to periplasm) | L-Ascorbate [extracellular space] <-> L-Ascorbate [periplasm] | several | - | phoE or ompF or ompN or ompC | -
L-asparagine transport via diffusion (extracellular to periplasm) | L-Asparagine [extracellular space] <-> L-Asparagine [periplasm] | several | - | phoE or ompF or ompN or ompC | -
Arsenite transport via diffusion (extracellular to periplasm) | Arsenite [extracellular space] <-> Arsenite [periplasm] | several | - | phoE or ompF or ompN or ompC | -
L-aspartate transport via diffusion (extracellular to periplasm) | L-Aspartate [extracellular space] <-> L-Aspartate [periplasm] | several | - | phoE or ompF or ompN or ompC | -
Beta-alanine transport via diffusion (extracellular to periplasm) | Beta-Alanine [extracellular space] <-> Beta-Alanine [periplasm] | several | - | phoE or ompF or ompN or ompC | -
Biotin transport via diffusion (extracellular to periplasm) | Biotin [extracellular space] <-> Biotin [periplasm] | several | - | ompC or ompN or phoE or ompF | -
Butanesulfonate transport via diffusion (extracellular to periplasm) | Butanesulfonate [extracellular space] <-> Butanesulfonate [periplasm] | several | - | phoE or ompF or ompN or ompC | -
Butyrate transport via diffusion (extracellular to periplasm) | Butyrate (n-C4:0) [extracellular space] <-> Butyrate (n-C4:0) [periplasm] | several | - | phoE or ompF or ompN or ompC | -
Calcium (Ca+2) transport via diffusion (extracellular to periplasm) | Calcium [extracellular space] <-> Calcium [periplasm] | several | 3.6.3.8 | phoE or ompF or ompN or ompC | -
Cadmium (Cd+2) transport via diffusion (extracellular to periplasm) | Cadmium [extracellular space] <-> Cadmium [periplasm] | several | - | phoE or ompF or ompN or ompC | -
L-Cysteinylglycine transport via diffusion (extracellular to periplasm) | Cys-Gly [extracellular space] <-> Cys-Gly [periplasm] | several | - | phoE or ompF or ompN or ompC | -
Choline transport via diffusion (extracellular to periplasm) | Choline [extracellular space] <-> Choline [periplasm] | several | - | phoE or ompF or ompN or ompC | -
Chitobiose transport via diffusion (extracellular to periplasm) | N,N'-diacetylchitobiose [extracellular space] <-> N,N'-diacetylchitobiose [periplasm] | several | - | ompC or ompF or ompN or phoE | -
Citrate transport via diffusion (extracellular to periplasm) | Citrate [extracellular space] <-> Citrate [periplasm] | several | - | phoE or ompF or ompN or ompC | -
Chloride (Cl-1) transport via diffusion (extracellular to periplasm) | Chloride [extracellular space] <-> Chloride [periplasm] | several | - | phoE or ompF or ompN or ompC | -
CMP transport via diffusion (extracellular to periplasm) | CMP [extracellular space] <-> CMP [periplasm] | several | - | phoE or ompF or ompN or ompC | -
Chloramphenicol transport via diffusion (extracellular to periplasm) | Chloramphenicol [extracellular space] <-> Chloramphenicol [periplasm] | several | - | ompN or ompC or ompF or phoE | -
CO2 transport via diffusion (extracellular to periplasm) | CO2 [extracellular space] <-> CO2 [periplasm] | several | - | phoE or ompF or ompN or ompC | -
Cobalt (Co+2) transport via diffusion (extracellular to periplasm) | Co2+ [extracellular space] <-> Co2+ [periplasm] | several | - | phoE or ompF or ompN or ompC | -
D-carnitine transport via diffusion (extracellular to periplasm) | D-Carnitine [extracellular space] <-> D-Carnitine [periplasm] | several | - | ompN or ompC or ompF or phoE | -
L-carnitine transport via diffusion (extracellular to periplasm) | L-Carnitine [extracellular space] <-> L-Carnitine [periplasm] | several | - | phoE or ompF or ompN or ompC | -
Cytosine transport via diffusion (extracellular to periplasm) | Cytosine [extracellular space] <-> Cytosine [periplasm] | several | - | phoE or ompF or ompN or ompC | -
Copper (Cu+2) transport via diffusion (extracellular to periplasm) | Cu2+ [extracellular space] <-> Cu2+ [periplasm] | several | - | ompC or phoE or ompF or ompN | -
Copper (Cu+1) transport via diffusion (extracellular to periplasm) | Cu+ [extracellular space] <-> Cu+ [periplasm] | several | - | phoE or ompF or ompN or ompC | -
Cyanide transport via diffusion (extracellular to periplasm) | Hydrogen cyanide [extracellular space] <-> Hydrogen cyanide [periplasm] | several | - | phoE or ompF or ompN or ompC | -
Cyanate transport via diffusion (extracellular to periplasm) | Cyanate [extracellular space] <-> Cyanate [periplasm] | several | - | phoE or ompF or ompN or ompC | -
D-cysteine transport via diffusion (extracellular to periplasm) | D-Cysteine [extracellular space] <-> D-Cysteine [periplasm] | several | - | phoE or ompF or ompN or ompC | -
L-cysteine transport via diffusion (extracellular to periplasm) | L-Cysteine [extracellular space] <-> L-Cysteine [periplasm] | several | - | phoE or ompF or ompN or ompC | -
Cytidine transport via diffusion (extracellular to periplasm) | Cytidine [extracellular space] <-> Cytidine [periplasm] | several | - | phoE or ompF or ompN or ompC | -
D-lactate transport via diffusion (extracellular to periplasm) | D-Lactate [extracellular space] <-> D-Lactate [periplasm] | several | - | phoE or ompF or ompN or ompC | -
D-Alanine transport via diffusion (extracellular to periplasm) | D-Alanine [extracellular space] <-> D-Alanine [periplasm] | several | - | phoE or ompF or ompN or ompC | -
DAMP transport via diffusion (extracellular to periplasm) | DAMP [extracellular space] <-> DAMP [periplasm] | several | - | phoE or ompF or ompN or ompC | -
1,5-Diaminopentane transport via diffusion (extracellular to periplasm) | 1,5-Diaminopentane [extracellular space] <-> 1,5-Diaminopentane [periplasm] | several | - | phoE or ompF or ompN or ompC | -
Decanoate transport via diffusion (extracellular to periplasm) | Decanoate (n-C10:0) [extracellular space] <-> Decanoate (n-C10:0) [periplasm] | several | - | phoE or ompF or ompN or ompC | -
DCMP transport via diffusion (extracellular to periplasm) | DCMP [extracellular space] <-> DCMP [periplasm] | several | - | phoE or ompF or ompN or ompC | -
2-dehydro-3-deoxy-D-gluconate transport via diffusion (extracellular to periplasm) | 2-Dehydro-3-deoxy-D-gluconate [extracellular space] <-> 2-Dehydro-3-deoxy-D-gluconate [periplasm] | several | - | ompF or ompN or ompC or phoE | -
DGMP transport via diffusion (extracellular to periplasm) | DGMP [extracellular space] <-> DGMP [periplasm] | several | - | phoE or ompF or ompN or ompC | -
Deoxyguanosine transport via diffusion (extracellular to periplasm) | Deoxyguanosine [extracellular space] <-> Deoxyguanosine [periplasm] | several | - | phoE or ompF or ompN or ompC | -
Dihydroxyacetone transport via diffusion (extracellular to periplasm) | Dihydroxyacetone [extracellular space] <-> Dihydroxyacetone [periplasm] | several | - | phoE or ompF or ompN or ompC | -
DIMP transport via diffusion (extracellular to periplasm) | DIMP [extracellular space] <-> DIMP [periplasm] | several | - | phoE or ompF or ompN or ompC | -
Deoxyinosine transport via diffusion (extracellular to periplasm) | Deoxyinosine [extracellular space] <-> Deoxyinosine [periplasm] | several | - | phoE or ompF or ompN or ompC | -
Dimethyl sulfoxide transport via diffusion (extracellular to periplasm) | Dimethyl sulfoxide [extracellular space] <-> Dimethyl sulfoxide [periplasm] | several | - | phoE or ompF or ompN or ompC | -
Dimethyl sulfide transport via diffusion (extracellular to periplasm) | Dimethyl sulfide [extracellular space] <-> Dimethyl sulfide [periplasm] | several | - | phoE or ompF or ompN or ompC | -
Dopamine transport via diffusion (extracellular to periplasm) | Dopamine [extracellular space] <-> Dopamine [periplasm] | several | - | phoE or ompF or ompN or ompC | -
Doxorubicin transport via diffusion (extracellular to periplasm) | Doxorubicin [extracellular space] <-> Doxorubicin [periplasm] | several | - | ompN or ompC or ompF or phoE | -
D-serine transport via diffusion (extracellular to periplasm) | D-Serine [extracellular space] <-> D-Serine [periplasm] | several | - | phoE or ompF or ompN or ompC | -
DTMP transport via diffusion (extracellular to periplasm) | DTMP [extracellular space] <-> DTMP [periplasm] | several | - | phoE or ompF or ompN or ompC | -
DUMP transport via diffusion (extracellular to periplasm) | DUMP [extracellular space] <-> DUMP [periplasm] | several | - | phoE or ompF or ompN or ompC | -
Ethanolamine transport via diffusion (extracellular) | Ethanolamine [extracellular space] <-> Ethanolamine [periplasm] | several | - | phoE or ompF or ompN or ompC | -
Ethanesulfonate transport via diffusion (extracellular to periplasm) | Ethanesulfonate [extracellular space] <-> Ethanesulfonate [periplasm] | several | - | phoE or ompF or ompN or ompC | -
Ethanol transport via diffusion (extracellular to periplasm) | Ethanol [extracellular space] <-> Ethanol [periplasm] | several | - | phoE or ompF or ompN or ompC | -
Fructose 6-phosphate transport via diffusion (extracellular to periplasm) | D-Fructose 6-phosphate [extracellular space] <-> D-Fructose 6-phosphate [periplasm] | several | - | phoE or ompF or ompN or ompC | -
Formaldehyde transport via diffusion (extracellular to periplasm) | Formaldehyde [extracellular space] <-> Formaldehyde [periplasm] | several | - | phoE or ompF or ompN or ompC | -
Iron (II) transport via diffusion (extracellular to periplasm) | Fe2+ [extracellular space] <-> Fe2+ [periplasm] | several | - | phoE or ompF or ompN or ompC | -
Iron (III) transport via diffusion (extracellular to periplasm) | Fe3+ [extracellular space] <-> Fe3+ [periplasm] | several | - | phoE or ompF or ompN or ompC | -
Formate transport via diffusion (extracellular to periplasm) | Formate [extracellular space] <-> Formate [periplasm] | several | - | phoE or ompF or ompN or ompC | -
Fructoselysine transporter via diffusion (extracellular) | Fructoselysine [extracellular space] <-> Fructoselysine [periplasm] | several | - | phoE or ompF or ompN or ompC | -
D-fructuronate transport via diffusion (extracellular) | D-Fructuronate [extracellular space] <-> D-Fructuronate [periplasm] | several | - | phoE or ompF or ompN or ompC | -
D-fructose transport via diffusion (extracellular to periplasm) | D-Fructose [extracellular space] <-> D-Fructose [periplasm] | several | - | phoE or ompF or ompN or ompC | -
L-fucose transport via diffusion (extracellular to periplasm) | L-Fucose [extracellular space] <-> L-Fucose [periplasm] | several | - | phoE or ompF or ompN or ompC | -
Fumarate transport via diffusion (extracellular to periplasm) | Fumarate [extracellular space] <-> Fumarate [periplasm] | several | - | phoE or ompF or ompN or ompC | -
Fusidic acid transport via diffusion (extracellular to periplasm) | Fusidic acid [extracellular space] <-> Fusidic acid [periplasm] | several | - | ompN or ompC or ompF or phoE | -
D-glucose 1-phosphate transport via diffusion | D-Glucose 1-phosphate [extracellular space] <-> D-Glucose 1-phosphate [periplasm] | several | - | phoE or ompF or ompN or ompC | -
Glycero-3-phosphocholine transport via diffusion (extracellular to periplasm) | Sn-Glycero-3-phosphocholine [extracellular space] <-> Sn-Glycero-3-phosphocholine [periplasm] | several | - | phoE or ompF or ompN or ompC | -
Glycero-3-phosphoethanolamine transport via diffusion (extracellular to periplasm) | Sn-Glycero-3-phosphoethanolamine [extracellular space] <-> Sn-Glycero-3-phosphoethanolamine [periplasm] | several | - | ompF or ompN or ompC or phoE | -
Glycerophoglycerol transport via diffusion (extracellular to periplasm) | Glycerophosphoglycerol [extracellular space] <-> Glycerophosphoglycerol [periplasm] | several | - | phoE or ompF or ompN or ompC | -
Glycero-3-phospho-1-inositol transport via diffusion (extracellular to periplasm) | Sn-Glycero-3-phospho-1-inositol [extracellular space] <-> Sn-Glycero-3-phospho-1-inositol [periplasm] | several | - | phoE or ompF or ompN or ompC | -
Glycerophosphserine transport via diffusion (extracellular to periplasm) | Glycerophosphoserine [extracellular space] <-> Glycerophosphoserine [periplasm] | several | - | phoE or ompF or ompN or ompC | -
Glucose 6-phosphate transport via diffusion (extracellular to periplasm) | D-Glucose 6-phosphate [extracellular space] <-> D-Glucose 6-phosphate [periplasm] | several | - | phoE or ompF or ompN or ompC | -
D-galactose 1-phosphate transport via diffusion (extracellular to periplasm) | Alpha-D-Galactose 1-phosphate [extracellular space] <-> Alpha-D-Galactose 1-phosphate [periplasm] | several | - | phoE or ompF or ompN or ompC | -
Beta D-galactose transport via diffusion (extracellular to periplasm) | Beta D-Galactose [extracellular space] <-> Beta D-Galactose [periplasm] | several | - | phoE or ompF or ompN or ompC | -
L-galactonate transport via diffusion (extracellular to periplasm) | L-Galactonate [extracellular space] <-> L-Galactonate [periplasm] | several | - | ompC or ompN or ompF or phoE | -
D-galactonate transport via diffusion (extracellular to periplasm) | D-Galactonate [extracellular space] <-> D-Galactonate [periplasm] | several | - | phoE or ompF or ompN or ompC | -
D-galactarte transport via diffusion (extracellular to periplasm) | D-Galactarate [extracellular space] <-> D-Galactarate [periplasm] | several | - | phoE or ompF or ompN or ompC | -
Galactitol transport via diffusion (extracellular to periplasm) | Galactitol [extracellular space] <-> Galactitol [periplasm] | several | - | phoE or ompF or ompN or ompC | -
D-galacturonate transport via diffusion (extracellular to periplasm) | D-Galacturonate [extracellular space] <-> D-Galacturonate [periplasm] | several | - | phoE or ompF or ompN or ompC | -
D-galactose transport via diffusion (extracellular to periplasm) | D-Galactose [extracellular space] <-> D-Galactose [periplasm] | several | - | phoE or ompF or ompN or ompC | -
D-glucosamine 6-phosphate transport via diffusion (extracellular to periplasm) | D-Glucosamine 6-phosphate [extracellular space] <-> D-Glucosamine 6-phosphate [periplasm] | several | - | phoE or ompF or ompN or ompC | -
D-glucosamine transport via diffusion (extracellular to periplasm) | D-Glucosamine [extracellular space] <-> D-Glucosamine [periplasm] | several | - | phoE or ompF or ompN or ompC | -
Gamma-butyrobetaine transport via diffusion (extracellular to periplasm) | Gamma-butyrobetaine [extracellular space] <-> Gamma-butyrobetaine [periplasm] | several | - | phoE or ompF or ompN or ompC | -
GDP transport via diffusion (extracellular to periplasm) | GDP [extracellular space] <-> GDP [periplasm] | several | - | ompN or ompC or ompF or phoE | -
D-gluconate transport via diffusion (extracellular to periplasm) | D-Gluconate [extracellular space] <-> D-Gluconate [periplasm] | several | - | phoE or ompF or ompN or ompC | -
D-glucarate transport via diffusion (extracellular to periplasm) | D-Glucarate [extracellular space] <-> D-Glucarate [periplasm] | several | - | phoE or ompF or ompN or ompC | -
D-glucuronate 1-phosphate transport via diffusion (extracellular to periplasm) | D-Glucuronate 1-phosphate [extracellular space] <-> D-Glucuronate 1-phosphate [periplasm] | several | - | phoE or ompF or ompN or ompC | -
D-glucuronat transport via diffusion (extracellular to periplasm) | D-Glucuronate [extracellular space] <-> D-Glucuronate [periplasm] | several | - | phoE or ompF or ompN or ompC | -
Glucose transport via diffusion (extracellular to periplasm) | D-Glucose [extracellular space] <-> D-Glucose [periplasm] | several | - | phoE or ompF or ompN or ompC | -
L-glutamine transport via diffusion (extracellular to periplasm) | L-Glutamine [extracellular space] <-> L-Glutamine [periplasm] | several | - | phoE or ompF or ompN or ompC | -
L-glutamate transport via diffusion (extracellular to periplasm) | L-Glutamate [extracellular space] <-> L-Glutamate [periplasm] | several | - | phoE or ompF or ompN or ompC | -
Glyceraldehyde transport via diffusion (extracellular to periplasm) | D-Glyceraldehyde [extracellular space] <-> D-Glyceraldehyde [periplasm] | several | - | phoE or ompF or ompN or ompC | -
Glycine betaine transport via diffusion (extracellular to periplasm) | Glycine betaine [extracellular space] <-> Glycine betaine [periplasm] | several | - | phoE or ompF or ompN or ompC | -
Glycerol-2-phosphate transport via diffusion (extracellular to periplasm) | Glycerol 2-phosphate [extracellular space] <-> Glycerol 2-phosphate [periplasm] | several | - | ompC or phoE or ompF or ompN | -

Subsystem: Transport, Outer Membrane Porin